Organism: Escherichia coli O6:H1 (strain CFT073 / ATCC 700928 / UPEC)
Category: Metabolite Pathway / Metabolic
Propagated by homology from SMP0641384

Summary:
Phospholipids are membrane components in E. coli. The major phospholipids of E. coli are phosphatidylethanolamine, phosphatidylglycerol, and cardiolipin. All phospholipids contain sn-glycerol-3-phosphate esterified with fatty acids at the sn-1 and sn-2 positions. The reaction starts from a glycerone phosphate (dihydroxyacetone phosphate) produced in glycolysis. The glycerone phosphate is transformed into an sn-glycerol 3-phosphate (glycerol 3 phosphate) by NADPH-driven glycerol-3-phosphate dehydrogenase. sn-Glycerol 3-phosphate is transformed to a 1-acyl-sn-glycerol 3-phosphate (lysophosphatidic acid). This can be achieved by an sn-glycerol-3-phosphate acyltransferase that interacts either with a long-chain acyl-CoA or with an acyl-[acp]. The 1-acyl-sn-glycerol 3-phosphate is transformed into a 1,2-diacyl-sn-glycerol 3-phosphate (phosphatidic acid) through a 1-acylglycerol-3-phosphate O-acyltransferase. This compound is then converted into a CPD-diacylglycerol through a CTP phosphatidate cytididyltransferase. CPD-diacylglycerol can be transformed either into an L-1-phosphatidylserine or an L-1-phosphatidylglycerol-phosphate through a phosphatidylserine synthase or a phosphatidylglycerophosphate synthase, respectively. The L-1-phosphatidylserine transforms into L-1-phosphatidylethanolamine through a phosphatidylserine decarboxylase. On the other hand, L-1-phosphatidylglycerol-phosphate gets transformed into an L-1-phosphatidyl-glycerol through a phosphatidylglycerophosphatase. These 2 products combine to produce a cardiolipin and an ethanolamine. The L-1 phosphatidyl-glycerol can also interact with cardiolipin synthase resulting in a glycerol and a cardiolipin.

References:
PMID 8041620, PMID 9278503, PMID 16738553, PMID 10074094, PMID 6251087, PMID 6997313, PMID 1557036, PMID 2995358, PMID 2002065, PMID 9205837, PMID 3042771, PMID 7610040, PMID 2846511, PMID 8940025, PMID 9097039, PMID 2846510, PMID 8905232

Pathway: Cardiolipin Biosynthesis CL(12:0/12:0/12:0/12:0) (SMP0672053)